Pathway: Metabolic pathways - Pandoraea oxalativorans (part 1 of 9)
KEGG pathway pox01100
Organism: Pandoraea oxalativorans (Prokaryotes > Bacteria > Betaproteobacteria > Pandoraea)
Derived from the reference map by orthology, which does not show that the pathway is active here.
Class: Pathway map

## Fatty acid biosynthesis, elongation (module M00083, complete in this genome)
1) Acetyl-[acyl-carrier protein] + Malonyl-[acyl-carrier protein] <=> Acetoacetyl-[acp]. Acetyl-[acyl-carrier protein] + Malonyl-[acyl-carrier protein] <=> Acetoacetyl-[acp] + CO2 + Acyl-carrier protein (R04355, EC 2.3.1.179, 2.3.1.41). Catalysed by 3-oxoacyl-[acyl-carrier-protein] synthase I: MB84_18265; 3-oxoacyl-[acyl-carrier-protein] synthase II: MB84_00130, MB84_18280.
2) Acetoacetyl-[acp] <=> (3R)-3-Hydroxybutanoyl-[acyl-carrier protein]. (3R)-3-Hydroxybutanoyl-[acyl-carrier protein] + NADP+ <=> Acetoacetyl-[acp] + NADPH + H+ (R04533, EC 1.1.1.100). Catalysed by 3-oxoacyl-[acyl-carrier protein] reductase: fabG (MB84_00140), MB84_07950, fabG (MB84_11095), MB84_14725, MB84_16725, MB84_18275, MB84_18460, MB84_20515, MB84_22210, MB84_23510, MB84_24110.
3) (3R)-3-Hydroxybutanoyl-[acyl-carrier protein] <=> But-2-enoyl-[acyl-carrier protein]. (3R)-3-Hydroxybutanoyl-[acyl-carrier protein] <=> But-2-enoyl-[acyl-carrier protein] + H2O (R04428, EC 4.2.1.59). Catalysed by 3-hydroxyacyl-[acyl-carrier-protein] dehydratase: MB84_15480.
4) But-2-enoyl-[acyl-carrier protein] <=> Butyryl-[acp]. Butyryl-[acp] + NAD+ <=> But-2-enoyl-[acyl-carrier protein] + NADH + H+ (R04429, EC 1.3.1.9). Catalysed by enoyl-[acyl-carrier protein] reductase / trans-2-enoyl-CoA reductase (NAD+): MB84_22565; enoyl-[acyl-carrier protein] reductase II: MB84_08595.
5) Butyryl-[acp] + Malonyl-[acyl-carrier protein] <=> 3-Oxohexanoyl-[acp]. Butyryl-[acp] + Malonyl-[acyl-carrier protein] <=> 3-Oxohexanoyl-[acp] + CO2 + Acyl-carrier protein (R04952, EC 2.3.1.179, 2.3.1.41). Catalysed by 3-oxoacyl-[acyl-carrier-protein] synthase I: MB84_18265; 3-oxoacyl-[acyl-carrier-protein] synthase II: MB84_00130, MB84_18280.
6) 3-Oxohexanoyl-[acp] <=> (3R)-3-Hydroxyhexanoyl-[acyl-carrier protein]. (3R)-3-Hydroxyhexanoyl-[acyl-carrier protein] + NADP+ <=> 3-Oxohexanoyl-[acp] + NADPH + H+ (R04953, EC 1.1.1.100). Catalysed by 3-oxoacyl-[acyl-carrier protein] reductase: fabG, MB84_07950, MB84_14725, MB84_16725, MB84_18275, MB84_18460, MB84_20515, MB84_22210, MB84_23510, MB84_24110.
7) (3R)-3-Hydroxyhexanoyl-[acyl-carrier protein] <=> trans-Hex-2-enoyl-[acp]. (3R)-3-Hydroxyhexanoyl-[acyl-carrier protein] <=> trans-Hex-2-enoyl-[acp] + H2O (R04954, EC 4.2.1.59). Catalysed by 3-hydroxyacyl-[acyl-carrier-protein] dehydratase: MB84_15480.
8) trans-Hex-2-enoyl-[acp] <=> Hexanoyl-[acp]. Hexanoyl-[acp] + NAD+ <=> trans-Hex-2-enoyl-[acp] + NADH + H+ (R04955, EC 1.3.1.9). Catalysed by enoyl-[acyl-carrier protein] reductase / trans-2-enoyl-CoA reductase (NAD+): MB84_22565; enoyl-[acyl-carrier protein] reductase II: MB84_08595.
9) Hexanoyl-[acp] + Malonyl-[acyl-carrier protein] <=> 3-Oxooctanoyl-[acp]. Hexanoyl-[acp] + Malonyl-[acyl-carrier protein] <=> 3-Oxooctanoyl-[acp] + CO2 + Acyl-carrier protein (R04957, EC 2.3.1.179, 2.3.1.41). Catalysed by 3-oxoacyl-[acyl-carrier-protein] synthase I: MB84_18265; 3-oxoacyl-[acyl-carrier-protein] synthase II: MB84_00130, MB84_18280.
10) 3-Oxooctanoyl-[acp] <=> (3R)-3-Hydroxyoctanoyl-[acyl-carrier protein]. (3R)-3-Hydroxyoctanoyl-[acyl-carrier protein] + NADP+ <=> 3-Oxooctanoyl-[acp] + NADPH + H+ (R04536, EC 1.1.1.100). Catalysed by 3-oxoacyl-[acyl-carrier protein] reductase: fabG, MB84_07950, MB84_14725, MB84_16725, MB84_18275, MB84_18460, MB84_20515, MB84_22210, MB84_23510, MB84_24110.
11) (3R)-3-Hydroxyoctanoyl-[acyl-carrier protein] <=> trans-Oct-2-enoyl-[acp]. (3R)-3-Hydroxyoctanoyl-[acyl-carrier protein] <=> trans-Oct-2-enoyl-[acp] + H2O (R04537, EC 4.2.1.59). Catalysed by 3-hydroxyacyl-[acyl-carrier-protein] dehydratase: MB84_15480.
12) trans-Oct-2-enoyl-[acp] <=> Octanoyl-[acp]. Octanoyl-[acp] + NAD+ <=> trans-Oct-2-enoyl-[acp] + NADH + H+ (R04958, EC 1.3.1.9). Catalysed by enoyl-[acyl-carrier protein] reductase / trans-2-enoyl-CoA reductase (NAD+): MB84_22565; enoyl-[acyl-carrier protein] reductase II: MB84_08595.
13) Octanoyl-[acp] + Malonyl-[acyl-carrier protein] <=> 3-Oxodecanoyl-[acp]. Octanoyl-[acp] + Malonyl-[acyl-carrier protein] <=> 3-Oxodecanoyl-[acp] + CO2 + Acyl-carrier protein (R04960, EC 2.3.1.179, 2.3.1.41). Catalysed by 3-oxoacyl-[acyl-carrier-protein] synthase I: MB84_18265; 3-oxoacyl-[acyl-carrier-protein] synthase II: MB84_00130, MB84_18280.
14) 3-Oxodecanoyl-[acp] <=> (3R)-3-Hydroxydecanoyl-[acyl-carrier protein]. (3R)-3-Hydroxydecanoyl-[acyl-carrier protein] + NADP+ <=> 3-Oxodecanoyl-[acp] + NADPH (R04534, EC 1.1.1.100). Catalysed by 3-oxoacyl-[acyl-carrier protein] reductase: fabG, MB84_07950, MB84_14725, MB84_16725, MB84_18275, MB84_18460, MB84_20515, MB84_22210, MB84_23510, MB84_24110.
15) (3R)-3-Hydroxydecanoyl-[acyl-carrier protein] <=> trans-Dec-2-enoyl-[acp]. (3R)-3-Hydroxydecanoyl-[acyl-carrier protein] <=> trans-Dec-2-enoyl-[acp] + H2O (R04535, EC 4.2.1.59). Catalysed by 3-hydroxyacyl-[acyl-carrier-protein] dehydratase: MB84_15480.
16) trans-Dec-2-enoyl-[acp] <=> Decanoyl-[acp]. Decanoyl-[acp] + NAD+ <=> trans-Dec-2-enoyl-[acp] + NADH + H+ (R04961, EC 1.3.1.9). Catalysed by enoyl-[acyl-carrier protein] reductase / trans-2-enoyl-CoA reductase (NAD+): MB84_22565; enoyl-[acyl-carrier protein] reductase II: MB84_08595.
17) Decanoyl-[acp] + Malonyl-[acyl-carrier protein] <=> 3-Oxododecanoyl-[acp]. Decanoyl-[acp] + Malonyl-[acyl-carrier protein] <=> 3-Oxododecanoyl-[acp] + CO2 + Acyl-carrier protein (R04963, EC 2.3.1.179, 2.3.1.41). Catalysed by 3-oxoacyl-[acyl-carrier-protein] synthase I: MB84_18265; 3-oxoacyl-[acyl-carrier-protein] synthase II: MB84_00130, MB84_18280.
18) 3-Oxododecanoyl-[acp] <=> (3R)-3-Hydroxydodecanoyl-[acyl-carrier protein]. (3R)-3-Hydroxydodecanoyl-[acyl-carrier protein] + NADP+ <=> 3-Oxododecanoyl-[acp] + NADPH + H+ (R04964, EC 1.1.1.100). Catalysed by 3-oxoacyl-[acyl-carrier protein] reductase: fabG, MB84_07950, MB84_14725, MB84_16725, MB84_18275, MB84_18460, MB84_20515, MB84_22210, MB84_23510, MB84_24110.
19) (3R)-3-Hydroxydodecanoyl-[acyl-carrier protein] <=> trans-Dodec-2-enoyl-[acp]. (3R)-3-Hydroxydodecanoyl-[acyl-carrier protein] <=> trans-Dodec-2-enoyl-[acp] + H2O (R04965, EC 4.2.1.59). Catalysed by 3-hydroxyacyl-[acyl-carrier-protein] dehydratase: MB84_15480.
20) trans-Dodec-2-enoyl-[acp] <=> Dodecanoyl-[acyl-carrier protein]. Dodecanoyl-[acyl-carrier protein] + NAD+ <=> trans-Dodec-2-enoyl-[acp] + NADH + H+ (R04724, EC 1.3.1.9). Catalysed by enoyl-[acyl-carrier protein] reductase / trans-2-enoyl-CoA reductase (NAD+): MB84_22565; enoyl-[acyl-carrier protein] reductase II: MB84_08595.
21) Dodecanoyl-[acyl-carrier protein] + Malonyl-[acyl-carrier protein] <=> 3-Oxotetradecanoyl-[acp]. Dodecanoyl-[acyl-carrier protein] + Malonyl-[acyl-carrier protein] <=> 3-Oxotetradecanoyl-[acp] + CO2 + Acyl-carrier protein (R04726, EC 2.3.1.179, 2.3.1.41). Catalysed by 3-oxoacyl-[acyl-carrier-protein] synthase I: MB84_18265; 3-oxoacyl-[acyl-carrier-protein] synthase II: MB84_00130, MB84_18280.
22) 3-Oxotetradecanoyl-[acp] <=> (3R)-3-Hydroxytetradecanoyl-[acyl-carrier protein]. (3R)-3-Hydroxytetradecanoyl-[acyl-carrier protein] + NADP+ <=> 3-Oxotetradecanoyl-[acp] + NADPH + H+ (R04566, EC 1.1.1.100). Catalysed by 3-oxoacyl-[acyl-carrier protein] reductase: fabG, MB84_07950, MB84_14725, MB84_16725, MB84_18275, MB84_18460, MB84_20515, MB84_22210, MB84_23510, MB84_24110.
23) (3R)-3-Hydroxytetradecanoyl-[acyl-carrier protein] <=> trans-Tetradec-2-enoyl-[acp]. (3R)-3-Hydroxytetradecanoyl-[acyl-carrier protein] <=> trans-Tetradec-2-enoyl-[acp] + H2O (R04568, EC 4.2.1.59). Catalysed by 3-hydroxyacyl-[acyl-carrier-protein] dehydratase: MB84_15480.
24) trans-Tetradec-2-enoyl-[acp] <=> Tetradecanoyl-[acp]. Tetradecanoyl-[acp] + NAD+ <=> trans-Tetradec-2-enoyl-[acp] + NADH + H+ (R04966, EC 1.3.1.9). Catalysed by enoyl-[acyl-carrier protein] reductase / trans-2-enoyl-CoA reductase (NAD+): MB84_22565; enoyl-[acyl-carrier protein] reductase II: MB84_08595.
25) Tetradecanoyl-[acp] + Malonyl-[acyl-carrier protein] <=> 3-Oxohexadecanoyl-[acp]. Tetradecanoyl-[acp] + Malonyl-[acyl-carrier protein] <=> 3-Oxohexadecanoyl-[acp] + CO2 + Acyl-carrier protein (R04968, EC 2.3.1.179, 2.3.1.41). Catalysed by 3-oxoacyl-[acyl-carrier-protein] synthase I: MB84_18265; 3-oxoacyl-[acyl-carrier-protein] synthase II: MB84_00130, MB84_18280.
26) 3-Oxohexadecanoyl-[acp] <=> (3R)-3-Hydroxypalmitoyl-[acyl-carrier protein]. (3R)-3-Hydroxypalmitoyl-[acyl-carrier protein] + NADP+ <=> 3-Oxohexadecanoyl-[acp] + NADPH + H+ (R04543, EC 1.1.1.100). Catalysed by 3-oxoacyl-[acyl-carrier protein] reductase: fabG, MB84_07950, MB84_14725, MB84_16725, MB84_18275, MB84_18460, MB84_20515, MB84_22210, MB84_23510, MB84_24110.
27) (3R)-3-Hydroxypalmitoyl-[acyl-carrier protein] <=> trans-Hexadec-2-enoyl-[acp]. (3R)-3-Hydroxypalmitoyl-[acyl-carrier protein] <=> trans-Hexadec-2-enoyl-[acp] + H2O (R04544, EC 4.2.1.59). Catalysed by 3-hydroxyacyl-[acyl-carrier-protein] dehydratase: MB84_15480.
28) trans-Hexadec-2-enoyl-[acp] <=> Hexadecanoyl-[acp]. Hexadecanoyl-[acp] + NAD+ <=> trans-Hexadec-2-enoyl-[acp] + NADH + H+ (R04969, EC 1.3.1.9). Catalysed by enoyl-[acyl-carrier protein] reductase / trans-2-enoyl-CoA reductase (NAD+): MB84_22565; enoyl-[acyl-carrier protein] reductase II: MB84_08595.

## beta-Oxidation (module M00087, complete in this genome)
1) Palmitoyl-CoA <=> trans-Hexadec-2-enoyl-CoA. Palmitoyl-CoA + FAD <=> trans-Hexadec-2-enoyl-CoA + FADH2 (R01279, EC 1.3.8.7, 1.3.99.-). Catalysed by acyl-CoA dehydrogenase: MB84_13620, MB84_21360; acyl-CoA dehydrogenase: MB84_18455.
2) trans-Hexadec-2-enoyl-CoA <=> (S)-3-Hydroxyhexadecanoyl-CoA. (S)-3-Hydroxyhexadecanoyl-CoA <=> trans-Hexadec-2-enoyl-CoA + H2O (R04738, EC 4.2.1.17). Catalysed by enoyl-CoA hydratase: MB84_01765.
3) (S)-3-Hydroxyhexadecanoyl-CoA <=> 3-Oxopalmitoyl-CoA. (S)-3-Hydroxyhexadecanoyl-CoA + NAD+ <=> 3-Oxopalmitoyl-CoA + NADH + H+ (R04737, EC 1.1.1.35). Catalysed by 3-hydroxyacyl-CoA dehydrogenase: MB84_08845, MB84_18315.
4) 3-Oxopalmitoyl-CoA <=> Tetradecanoyl-CoA + Acetyl-CoA. Tetradecanoyl-CoA + Acetyl-CoA <=> CoA + 3-Oxopalmitoyl-CoA (R03991, EC 2.3.1.16). Catalysed by acetyl-CoA acyltransferase: MB84_08850, MB84_16670.
5) Tetradecanoyl-CoA <=> trans-Tetradec-2-enoyl-CoA. Tetradecanoyl-CoA + FAD <=> trans-Tetradec-2-enoyl-CoA + FADH2 (R03990, EC 1.3.8.7, 1.3.99.-). Catalysed by acyl-CoA dehydrogenase: MB84_13620, MB84_21360; acyl-CoA dehydrogenase: MB84_18455.
6) trans-Tetradec-2-enoyl-CoA <=> (S)-3-Hydroxytetradecanoyl-CoA. (S)-3-Hydroxytetradecanoyl-CoA <=> trans-Tetradec-2-enoyl-CoA + H2O (R04740, EC 4.2.1.17). Catalysed by enoyl-CoA hydratase: MB84_01765.
7) (S)-3-Hydroxytetradecanoyl-CoA <=> 3-Oxotetradecanoyl-CoA. (S)-3-Hydroxytetradecanoyl-CoA + NAD+ <=> 3-Oxotetradecanoyl-CoA + NADH (R04739, EC 1.1.1.35). Catalysed by 3-hydroxyacyl-CoA dehydrogenase: MB84_08845, MB84_18315.
8) 3-Oxotetradecanoyl-CoA <=> Lauroyl-CoA + Acetyl-CoA. Lauroyl-CoA + Acetyl-CoA <=> CoA + 3-Oxotetradecanoyl-CoA (R03858, EC 2.3.1.16). Catalysed by acetyl-CoA acyltransferase: MB84_08850, MB84_16670.
9) Lauroyl-CoA <=> 2-trans-Dodecenoyl-CoA. Lauroyl-CoA + FAD <=> 2-trans-Dodecenoyl-CoA + FADH2 (R03857, EC 1.3.8.7, 1.3.99.-). Catalysed by acyl-CoA dehydrogenase: MB84_13620, MB84_21360; acyl-CoA dehydrogenase: MB84_18455.
10) 2-trans-Dodecenoyl-CoA <=> (S)-3-Hydroxydodecanoyl-CoA. (S)-3-Hydroxydodecanoyl-CoA <=> 2-trans-Dodecenoyl-CoA + H2O (R04170, EC 4.2.1.17). Catalysed by enoyl-CoA hydratase: MB84_01765.
11) (S)-3-Hydroxydodecanoyl-CoA <=> 3-Oxododecanoyl-CoA. (S)-3-Hydroxydodecanoyl-CoA + NAD+ <=> 3-Oxododecanoyl-CoA + NADH + H+ (R04741, EC 1.1.1.35). Catalysed by 3-hydroxyacyl-CoA dehydrogenase: MB84_08845, MB84_18315.
12) 3-Oxododecanoyl-CoA <=> Decanoyl-CoA + Acetyl-CoA. Decanoyl-CoA + Acetyl-CoA <=> CoA + 3-Oxododecanoyl-CoA (R04742, EC 2.3.1.16). Catalysed by acetyl-CoA acyltransferase: MB84_08850, MB84_16670.
13) Decanoyl-CoA <=> trans-Dec-2-enoyl-CoA. Decanoyl-CoA + FAD <=> trans-Dec-2-enoyl-CoA + FADH2 (R04754, EC 1.3.8.7, 1.3.99.-). Catalysed by acyl-CoA dehydrogenase: MB84_13620, MB84_21360; acyl-CoA dehydrogenase: MB84_18455.
14) trans-Dec-2-enoyl-CoA <=> (S)-Hydroxydecanoyl-CoA. (S)-Hydroxydecanoyl-CoA <=> trans-Dec-2-enoyl-CoA + H2O (R04744, EC 4.2.1.17). Catalysed by enoyl-CoA hydratase: MB84_01765.
15) (S)-Hydroxydecanoyl-CoA <=> 3-Oxodecanoyl-CoA. (S)-Hydroxydecanoyl-CoA + NAD+ <=> 3-Oxodecanoyl-CoA + NADH + H+ (R04743, EC 1.1.1.35). Catalysed by 3-hydroxyacyl-CoA dehydrogenase: MB84_08845, MB84_18315.
16) 3-Oxodecanoyl-CoA <=> Octanoyl-CoA + Acetyl-CoA. Octanoyl-CoA + Acetyl-CoA <=> CoA + 3-Oxodecanoyl-CoA (R03778, EC 2.3.1.16). Catalysed by acetyl-CoA acyltransferase: MB84_08850, MB84_16670.
17) Octanoyl-CoA <=> trans-Oct-2-enoyl-CoA. Octanoyl-CoA + FAD <=> trans-Oct-2-enoyl-CoA + FADH2 (R03777, EC 1.3.8.7, 1.3.99.-). Catalysed by acyl-CoA dehydrogenase: MB84_13620, MB84_21360; acyl-CoA dehydrogenase: MB84_18455.
18) trans-Oct-2-enoyl-CoA <=> (S)-3-Hydroxyoctanoyl-CoA. (S)-3-Hydroxyoctanoyl-CoA <=> trans-Oct-2-enoyl-CoA + H2O (R04746, EC 4.2.1.17). Catalysed by enoyl-CoA hydratase: MB84_01765.
19) (S)-3-Hydroxyoctanoyl-CoA <=> 3-Oxooctanoyl-CoA. (S)-3-Hydroxyoctanoyl-CoA + NAD+ <=> 3-Oxooctanoyl-CoA + NADH + H+ (R04745, EC 1.1.1.35). Catalysed by 3-hydroxyacyl-CoA dehydrogenase: MB84_08845, MB84_18315.
20) 3-Oxooctanoyl-CoA <=> Hexanoyl-CoA + Acetyl-CoA. Hexanoyl-CoA + Acetyl-CoA <=> CoA + 3-Oxooctanoyl-CoA (R04747, EC 2.3.1.16). Catalysed by acetyl-CoA acyltransferase: MB84_08850, MB84_16670.
21) Hexanoyl-CoA <=> trans-Hex-2-enoyl-CoA. Hexanoyl-CoA + FAD <=> trans-Hex-2-enoyl-CoA + FADH2 (R04751, EC 1.3.8.7, 1.3.99.-). Catalysed by acyl-CoA dehydrogenase: MB84_13620, MB84_21360; acyl-CoA dehydrogenase: MB84_18455.
22) trans-Hex-2-enoyl-CoA <=> (S)-Hydroxyhexanoyl-CoA. (S)-Hydroxyhexanoyl-CoA <=> trans-Hex-2-enoyl-CoA + H2O (R04749, EC 4.2.1.17). Catalysed by enoyl-CoA hydratase: MB84_01765.
23) (S)-Hydroxyhexanoyl-CoA <=> 3-Oxohexanoyl-CoA. (S)-Hydroxyhexanoyl-CoA + NAD+ <=> 3-Oxohexanoyl-CoA + NADH + H+ (R04748, EC 1.1.1.35). Catalysed by 3-hydroxyacyl-CoA dehydrogenase: MB84_08845, MB84_18315.
24) 3-Oxohexanoyl-CoA <=> Butanoyl-CoA + Acetyl-CoA. Acetyl-CoA + Butanoyl-CoA <=> CoA + 3-Oxohexanoyl-CoA (R01177, EC 2.3.1.16, 2.3.1.9). Catalysed by acetyl-CoA C-acetyltransferase: MB84_06670, MB84_18470, MB84_18770, MB84_18795, MB84_23450; acetyl-CoA acyltransferase: MB84_08850, MB84_16670.
25) Butanoyl-CoA <=> Crotonoyl-CoA. Butanoyl-CoA + FAD <=> FADH2 + Crotonoyl-CoA (R01175, EC 1.3.8.7, 1.3.99.-). Catalysed by acyl-CoA dehydrogenase: MB84_13620, MB84_21360; acyl-CoA dehydrogenase: MB84_18455.
26) Crotonoyl-CoA <=> (S)-3-Hydroxybutanoyl-CoA. (S)-3-Hydroxybutanoyl-CoA <=> Crotonoyl-CoA + H2O (R03026, EC 4.2.1.150, 4.2.1.17). Catalysed by enoyl-CoA hydratase: MB84_01765; short-chain-enoyl-CoA hydratase: MB84_12240.
27) (S)-3-Hydroxybutanoyl-CoA <=> Acetoacetyl-CoA. (S)-3-Hydroxybutanoyl-CoA + NAD+ <=> Acetoacetyl-CoA + NADH + H+ (R01975, EC 1.1.1.35). Catalysed by 3-hydroxyacyl-CoA dehydrogenase: MB84_08845, MB84_18315.
28) Acetoacetyl-CoA <=> Acetyl-CoA. 2 Acetyl-CoA <=> CoA + Acetoacetyl-CoA (R00238, EC 2.3.1.16, 2.3.1.9). Catalysed by acetyl-CoA C-acetyltransferase: MB84_06670, MB84_18470, MB84_18770, MB84_18795, MB84_23450; acetyl-CoA acyltransferase: MB84_08850, MB84_16670.

## Citrate cycle (TCA cycle, Krebs cycle) (module M00009, complete in this genome)
1) Acetyl-CoA + Oxaloacetate <=> Citrate. Citrate + CoA <=> Acetyl-CoA + H2O + Oxaloacetate (R00351, EC 2.3.3.1, 2.3.3.5). Catalysed by citrate synthase: MB84_13745, MB84_16350; 2-methylcitrate synthase: MB84_20460.
2) Citrate <=> Isocitrate. Citrate <=> cis-Aconitate + H2O (R01325, EC 4.2.1.3). Catalysed by aconitate hydratase: MB84_13700; aconitate hydratase 2 / 2-methylisocitrate dehydratase: MB84_19885. Then: Isocitrate <=> cis-Aconitate + H2O (R01900, EC 4.2.1.3). Catalysed by aconitate hydratase: MB84_13700; aconitate hydratase 2 / 2-methylisocitrate dehydratase: MB84_19885. Alternatively: Citrate <=> Isocitrate (R01324, EC 4.2.1.3). Catalysed by aconitate hydratase: MB84_13700; aconitate hydratase 2 / 2-methylisocitrate dehydratase: MB84_19885.
3) Isocitrate <=> 2-Oxoglutarate. Isocitrate + NADP+ <=> Oxalosuccinate + NADPH + H+ (R01899, EC 1.1.1.42). Catalysed by isocitrate dehydrogenase: MB84_21455, MB84_24130. Then: Oxalosuccinate <=> 2-Oxoglutarate + CO2 (R00268, EC 1.1.1.42). Catalysed by isocitrate dehydrogenase: MB84_21455, MB84_24130. Alternatively: Isocitrate + NADP+ <=> 2-Oxoglutarate + CO2 + NADPH + H+ (R00267, EC 1.1.1.42). Catalysed by isocitrate dehydrogenase: MB84_21455, MB84_24130.
4) 2-Oxoglutarate + Enzyme N6-(lipoyl)lysine => [Dihydrolipoyllysine-residue succinyltransferase] S-succinyldihydrolipoyllysine. 2-Oxoglutarate + Thiamin diphosphate <=> 3-Carboxy-1-hydroxypropyl-ThPP + CO2 (R00621, EC 1.2.4.2). Catalysed by 2-oxoglutarate dehydrogenase E1 component: MB84_18985. Then: 3-Carboxy-1-hydroxypropyl-ThPP + Enzyme N6-(lipoyl)lysine <=> [Dihydrolipoyllysine-residue succinyltransferase] S-succinyldihydrolipoyllysine + Thiamin diphosphate (R03316, EC 1.2.4.2). Catalysed by 2-oxoglutarate dehydrogenase E1 component: MB84_18985. Alternatively: 2-Oxoglutarate + Enzyme N6-(lipoyl)lysine <=> [Dihydrolipoyllysine-residue succinyltransferase] S-succinyldihydrolipoyllysine + CO2 (R01700, EC 1.2.4.2). Catalysed by 2-oxoglutarate dehydrogenase E1 component: MB84_18985.
5) [Dihydrolipoyllysine-residue succinyltransferase] S-succinyldihydrolipoyllysine => Succinyl-CoA + Enzyme N6-(dihydrolipoyl)lysine. Succinyl-CoA + Enzyme N6-(dihydrolipoyl)lysine <=> CoA + [Dihydrolipoyllysine-residue succinyltransferase] S-succinyldihydrolipoyllysine (R02570, EC 2.3.1.61). Catalysed by 2-oxoglutarate dehydrogenase E2 component (dihydrolipoamide succinyltransferase): MB84_18980.
6) Enzyme N6-(dihydrolipoyl)lysine <=> Enzyme N6-(lipoyl)lysine. Enzyme N6-(dihydrolipoyl)lysine + NAD+ <=> Enzyme N6-(lipoyl)lysine + NADH + H+ (R07618, EC 1.8.1.4). Catalysed by dihydrolipoyl dehydrogenase: MB84_14265, MB84_18975.
7) Succinyl-CoA <=> Succinate. ATP + Succinate + CoA <=> ADP + Orthophosphate + Succinyl-CoA (R00405, EC 6.2.1.5). Catalysed by succinyl-CoA synthetase alpha subunit: MB84_00855; succinyl-CoA synthetase beta subunit: MB84_00860. Alternatively: Succinyl-CoA + Acetate <=> Acetyl-CoA + Succinate (R10343, EC 2.8.3.18). Catalysed by succinyl-CoA:acetate CoA-transferase: MB84_20585.
8) Succinate <=> Fumarate. Quinone + Succinate <=> Hydroquinone + Fumarate (R02164, EC 1.3.5.1). Catalysed by succinate dehydrogenase flavoprotein subunit: MB84_13730; succinate dehydrogenase iron-sulfur subunit: MB84_13735; succinate dehydrogenase cytochrome b subunit: MB84_13720; succinate dehydrogenase membrane anchor subunit: MB84_13725.
9) Fumarate <=> (S)-Malate. (S)-Malate <=> Fumarate + H2O (R01082, EC 4.2.1.2). Catalysed by fumarate hydratase, class I: MB84_09345; fumarate hydratase, class II: MB84_04365.
10) (S)-Malate <=> Oxaloacetate. (S)-Malate + NAD+ <=> Oxaloacetate + NADH + H+ (R00342, EC 1.1.1.37). Catalysed by malate dehydrogenase: MB84_13710.

## Tetrahydrofolate biosynthesis, GTP => THF (module M00126, complete in this genome)
1) GTP <=> Formamidopyrimidine nucleoside triphosphate. GTP + H2O <=> Formamidopyrimidine nucleoside triphosphate (R00428, EC 3.5.4.16). Catalysed by GTP cyclohydrolase IA: MB84_20400; GTP cyclohydrolase IB: MB84_20840.
2) Formamidopyrimidine nucleoside triphosphate <=> 2,5-Diaminopyrimidine nucleoside triphosphate. Formamidopyrimidine nucleoside triphosphate + H2O <=> 2,5-Diaminopyrimidine nucleoside triphosphate + Formate (R05046, EC 3.5.4.16). Catalysed by GTP cyclohydrolase IA: MB84_20400; GTP cyclohydrolase IB: MB84_20840.
3) 2,5-Diaminopyrimidine nucleoside triphosphate <=> 2,5-Diamino-6-(5'-triphosphoryl-3',4'-trihydroxy-2'-oxopentyl)-amino-4-oxopyrimidine (R05048, EC 3.5.4.16). Catalysed by GTP cyclohydrolase IA: MB84_20400; GTP cyclohydrolase IB: MB84_20840.
4) 2,5-Diamino-6-(5'-triphosphoryl-3',4'-trihydroxy-2'-oxopentyl)-amino-4-oxopyrimidine <=> 7,8-Dihydroneopterin 3'-triphosphate. 7,8-Dihydroneopterin 3'-triphosphate + H2O <=> 2,5-Diamino-6-(5'-triphosphoryl-3',4'-trihydroxy-2'-oxopentyl)-amino-4-oxopyrimidine (R04639, EC 3.5.4.16). Catalysed by GTP cyclohydrolase IA: MB84_20400; GTP cyclohydrolase IB: MB84_20840.
5) 7,8-Dihydroneopterin 3'-triphosphate <=> Dihydroneopterin phosphate. 7,8-Dihydroneopterin 3'-triphosphate + H2O <=> Dihydroneopterin phosphate + Diphosphate (R04638, EC 3.6.1.67). Catalysed by dihydroneopterin triphosphate diphosphatase: MB84_08825.
6) Dihydroneopterin phosphate <=> 7,8-Dihydroneopterin. Reaction R04621. No gene is listed for this step.
7) 7,8-Dihydroneopterin <=> 6-(Hydroxymethyl)-7,8-dihydropterin. 7,8-Dihydroneopterin <=> Glycolaldehyde + 6-(Hydroxymethyl)-7,8-dihydropterin (R03504, EC 4.1.2.25). Catalysed by 7,8-dihydroneopterin aldolase/epimerase/oxygenase: MB84_06085.
8) 6-(Hydroxymethyl)-7,8-dihydropterin <=> 6-Hydroxymethyl-7,8-dihydropterin diphosphate. ATP + 6-(Hydroxymethyl)-7,8-dihydropterin <=> AMP + 6-Hydroxymethyl-7,8-dihydropterin diphosphate (R03503, EC 2.7.6.3). Catalysed by 2-amino-4-hydroxy-6-hydroxymethyldihydropteridine diphosphokinase: MB84_24385.
9) From the product of step 7: 6-(Hydroxymethyl)-7,8-dihydropterin <=> Dihydropteroate. 6-(Hydroxymethyl)-7,8-dihydropterin + 4-Aminobenzoate <=> Dihydropteroate + H2O (R03066, EC 2.5.1.15). Catalysed by dihydropteroate synthase: MB84_21260.
10) From the product of step 8: 6-Hydroxymethyl-7,8-dihydropterin diphosphate <=> Dihydropteroate. 6-Hydroxymethyl-7,8-dihydropterin diphosphate + 4-Aminobenzoate <=> Diphosphate + Dihydropteroate (R03067, EC 2.5.1.15). Catalysed by dihydropteroate synthase: MB84_21260.
11) Dihydropteroate <=> Dihydrofolate. ATP + Dihydropteroate + L-Glutamate <=> ADP + Orthophosphate + Dihydrofolate (R02237, EC 6.3.2.12, 6.3.2.17). Catalysed by dihydrofolate synthase / folylpolyglutamate synthase: MB84_13810.
12) Dihydrofolate <=> Tetrahydrofolate. Tetrahydrofolate + NAD+ <=> Dihydrofolate + NADH + H+ (R00936, EC 1.5.1.3). Catalysed by dihydrofolate reductase: MB84_12970. Alternatively: Tetrahydrofolate + NADP+ <=> Dihydrofolate + NADPH + H+ (R00939, EC 1.5.1.3). Catalysed by dihydrofolate reductase: MB84_12970.

## De novo purine biosynthesis, PRPP + glutamine => IMP (module M00048, complete in this genome)
1) 5-Phospho-alpha-D-ribose 1-diphosphate + L-Glutamine <=> 5-Phosphoribosylamine. 5-Phosphoribosylamine + Diphosphate + L-Glutamate <=> L-Glutamine + 5-Phospho-alpha-D-ribose 1-diphosphate + H2O (R01072, EC 2.4.2.14). Catalysed by amidophosphoribosyltransferase: MB84_13825.
2) 5-Phosphoribosylamine <=> 5'-Phosphoribosylglycinamide. ATP + 5-Phosphoribosylamine + Glycine <=> ADP + Orthophosphate + 5'-Phosphoribosylglycinamide (R04144, EC 6.3.4.13). Catalysed by phosphoribosylamine---glycine ligase: MB84_23535.
3) 5'-Phosphoribosylglycinamide <=> 5'-Phosphoribosyl-N-formylglycinamide. 10-Formyltetrahydrofolate + 5'-Phosphoribosylglycinamide <=> Tetrahydrofolate + 5'-Phosphoribosyl-N-formylglycinamide (R04325, EC 2.1.2.2). Catalysed by phosphoribosylglycinamide formyltransferase 1: MB84_24025. Alternatively: Formate + ATP + 5'-Phosphoribosylglycinamide <=> ADP + Orthophosphate + 5'-Phosphoribosyl-N-formylglycinamide (R06974, EC 6.3.1.21). Catalysed by phosphoribosylglycinamide formyltransferase 2: MB84_14510.
4) 5'-Phosphoribosyl-N-formylglycinamide <=> 2-(Formamido)-N1-(5'-phosphoribosyl)acetamidine. ATP + 5'-Phosphoribosyl-N-formylglycinamide + L-Glutamine + H2O <=> ADP + Orthophosphate + 2-(Formamido)-N1-(5'-phosphoribosyl)acetamidine + L-Glutamate (R04463, EC 6.3.5.3). Catalysed by phosphoribosylformylglycinamidine synthase: MB84_18380.
5) 2-(Formamido)-N1-(5'-phosphoribosyl)acetamidine <=> Aminoimidazole ribotide. ATP + 2-(Formamido)-N1-(5'-phosphoribosyl)acetamidine <=> ADP + Orthophosphate + Aminoimidazole ribotide (R04208, EC 6.3.3.1). Catalysed by phosphoribosylformylglycinamidine cyclo-ligase: MB84_24365.
6) Aminoimidazole ribotide <=> 5-Carboxyamino-1-(5-phospho-D-ribosyl)imidazole. ATP + Aminoimidazole ribotide + HCO3- <=> ADP + Orthophosphate + 5-Carboxyamino-1-(5-phospho-D-ribosyl)imidazole (R07404, EC 6.3.4.18). Catalysed by 5-(carboxyamino)imidazole ribonucleotide synthase: MB84_22830.
7) 5-Carboxyamino-1-(5-phospho-D-ribosyl)imidazole <=> 1-(5-Phospho-D-ribosyl)-5-amino-4-imidazolecarboxylate (R07405, EC 5.4.99.18). Catalysed by 5-(carboxyamino)imidazole ribonucleotide mutase: MB84_22835.
8) 1-(5-Phospho-D-ribosyl)-5-amino-4-imidazolecarboxylate <=> 1-(5'-Phosphoribosyl)-5-amino-4-(N-succinocarboxamide)-imidazole. ATP + 1-(5-Phospho-D-ribosyl)-5-amino-4-imidazolecarboxylate + L-Aspartate <=> ADP + Orthophosphate + 1-(5'-Phosphoribosyl)-5-amino-4-(N-succinocarboxamide)-imidazole (R04591, EC 6.3.2.6). Catalysed by phosphoribosylaminoimidazole-succinocarboxamide synthase: MB84_22840.
9) 1-(5'-Phosphoribosyl)-5-amino-4-(N-succinocarboxamide)-imidazole <=> 1-(5'-Phosphoribosyl)-5-amino-4-imidazolecarboxamide. 1-(5'-Phosphoribosyl)-5-amino-4-(N-succinocarboxamide)-imidazole <=> Fumarate + 1-(5'-Phosphoribosyl)-5-amino-4-imidazolecarboxamide (R04559, EC 4.3.2.2). Catalysed by adenylosuccinate lyase: MB84_09210.
10) 1-(5'-Phosphoribosyl)-5-amino-4-imidazolecarboxamide <=> 1-(5'-Phosphoribosyl)-5-formamido-4-imidazolecarboxamide. 10-Formyltetrahydrofolate + 1-(5'-Phosphoribosyl)-5-amino-4-imidazolecarboxamide <=> Tetrahydrofolate + 1-(5'-Phosphoribosyl)-5-formamido-4-imidazolecarboxamide (R04560, EC 2.1.2.3). Catalysed by phosphoribosylaminoimidazolecarboxamide formyltransferase / IMP cyclohydrolase: MB84_01170.
11) 1-(5'-Phosphoribosyl)-5-formamido-4-imidazolecarboxamide <=> IMP. IMP + H2O <=> 1-(5'-Phosphoribosyl)-5-formamido-4-imidazolecarboxamide (R01127, EC 3.5.4.10). Catalysed by phosphoribosylaminoimidazolecarboxamide formyltransferase / IMP cyclohydrolase: MB84_01170.

## Valine/isoleucine biosynthesis, pyruvate => valine / 2-oxobutanoate => isoleucine (module M00019, complete in this genome)
1) Pyruvate <=> (S)-2-Acetolactate. (S)-2-Acetolactate + CO2 <=> 2 Pyruvate (R00226, EC 2.2.1.6). Catalysed by acetolactate synthase I/II/III large subunit: MB84_10425, MB84_18115, MB84_19475; acetolactate synthase I/III small subunit: MB84_19470.
2) (S)-2-Acetolactate <=> 3-Hydroxy-3-methyl-2-oxobutanoic acid (R05071, EC 1.1.1.86). Catalysed by ketol-acid reductoisomerase: MB84_19465.
3) 3-Hydroxy-3-methyl-2-oxobutanoic acid => (R)-2,3-Dihydroxy-3-methylbutanoate. (R)-2,3-Dihydroxy-3-methylbutanoate + NADP+ <=> 3-Hydroxy-3-methyl-2-oxobutanoic acid + NADPH + H+ (R04440, EC 1.1.1.86). Catalysed by ketol-acid reductoisomerase: MB84_19465.
* Alternative to steps 2-3: (S)-2-Acetolactate => (R)-2,3-Dihydroxy-3-methylbutanoate. (R)-2,3-Dihydroxy-3-methylbutanoate + NADP+ <=> (S)-2-Acetolactate + NADPH + H+ (R04439, EC 1.1.1.86). Catalysed by ketol-acid reductoisomerase: MB84_19465.
4) (R)-2,3-Dihydroxy-3-methylbutanoate <=> 3-Methyl-2-oxobutanoic acid. (R)-2,3-Dihydroxy-3-methylbutanoate <=> 3-Methyl-2-oxobutanoic acid + H2O (R04441, EC 4.2.1.9). Catalysed by dihydroxy-acid dehydratase: MB84_10675, MB84_10680, MB84_20520.
5) 3-Methyl-2-oxobutanoic acid <=> L-Valine. L-Valine + 2-Oxoglutarate <=> 3-Methyl-2-oxobutanoic acid + L-Glutamate (R01214, EC 2.6.1.42). Catalysed by branched-chain amino acid aminotransferase: MB84_07800.
6) New starting compound: 2-Oxobutanoate <=> (S)-2-Aceto-2-hydroxybutanoate. Pyruvate + 2-Oxobutanoate <=> (S)-2-Aceto-2-hydroxybutanoate + CO2 (R08648, EC 2.2.1.6). Catalysed by acetolactate synthase I/II/III large subunit: MB84_10425, MB84_18115, MB84_19475; acetolactate synthase I/III small subunit: MB84_19470.
7) (S)-2-Aceto-2-hydroxybutanoate <=> (R)-3-Hydroxy-3-methyl-2-oxopentanoate (R05069, EC 1.1.1.86). Catalysed by ketol-acid reductoisomerase: MB84_19465.
